One subsystem of Published model iJO1366, a genome-scale metabolic model of Escherichia coli str. K-12 substr. MG1655: 22 reactions and 24 genes.
The model file names no subsystems; reactions are grouped by the subsystem or pathway that their identifiers have in BiGG, VMH, KEGG or MetaCyc, so a group may be only a fragment of its pathway.

1. Alanyl-tRNA synthetase, EC 6.1.1.7
   L-Alanine + ATP + tRNA(Ala) → L-Alanyl-tRNA(Ala) + AMP + Diphosphate  (cytoplasm)
   Genes: alaS [b2697]

2. Arginyl-tRNA synthetase, EC 6.1.1.19
   L-Arginine + ATP + tRNA(Arg) → AMP + L-Arginyl-tRNA(Arg) + Diphosphate  (cytoplasm)
   Genes: argS [b1876]

3. Asparaginyl-tRNA synthetase, EC 6.1.1.22
   L-Asparagine + ATP + tRNA(Asn) → AMP + L-Asparaginyl-tRNA(Asn) + Diphosphate  (cytoplasm)
   Genes: asnS [b0930]

4. Aspartyl-tRNA synthetase, EC 6.1.1.12, 6.1.1.23
   L-Aspartate + ATP + tRNA(Asp) → AMP + L-Aspartyl-tRNA(Asp) + Diphosphate  (cytoplasm)
   Genes: aspS [b1866]

5. Cysteinyl-tRNA synthetase, EC 6.1.1.15, 6.1.1.16
   ATP + L-Cysteine + tRNA(Cys) → AMP + L-Cysteinyl-tRNA(Cys) + Diphosphate  (cytoplasm)
   Genes: cysS [b0526]

6. Glutaminyl-tRNA synthetase, EC 6.1.1.18
   ATP + L-Glutamine + tRNA(Gln) → AMP + L-Glutaminyl-tRNA(Gln) + Diphosphate  (cytoplasm)
   Genes: glnS [b0680]

7. Glycyl-tRNA synthetase, EC 6.1.1.14
   ATP + Glycine + tRNA(Gly) → AMP + Glycyl-tRNA(Gly) + Diphosphate  (cytoplasm)
   Genes: glyS [b3559] and glyQ [b3560]

8. Histidyl-tRNA synthetase, EC 6.1.1.21
   ATP + L-Histidine + tRNA(His) → AMP + L-Histidyl-tRNA(His) + Diphosphate  (cytoplasm)
   Genes: hisS [b2514]

9. Isoleucyl-tRNA synthetase, EC 6.1.1.5
   ATP + L-Isoleucine + tRNA(Ile) → AMP + L-Isoleucyl-tRNA(Ile) + Diphosphate  (cytoplasm)
   Genes: ileS [b0026]

10. Leucyl-tRNA synthetase, EC 6.1.1.4
   ATP + L-Leucine + tRNA(Leu) → AMP + L-Leucyl-tRNA(Leu) + Diphosphate  (cytoplasm)
   Genes: leuS [b0642]

11. Lysyl-tRNA synthetase, EC 6.1.1.6
   ATP + L-Lysine + tRNA(Lys) → AMP + L-Lysine-tRNA (Lys) + Diphosphate  (cytoplasm)
   Genes: lysU [b4129] or lysS [b2890]

12. Methionyl-tRNA synthetase, EC 6.1.1.10
   ATP + L-Methionine + tRNA(Met) → AMP + L-Methionyl-tRNA (Met) + Diphosphate  (cytoplasm)
   Genes: metG [b2114]

13. Methionyl-tRNA formyltransferase, EC 2.1.2.9
   10-Formyltetrahydrofolate + L-Methionyl-tRNA (Met) → N-Formylmethionyl-tRNA + H+ + 5,6,7,8-Tetrahydrofolate  (cytoplasm)
   Genes: fmt [b3288]

14. Phenylalanyl-tRNA synthetase, EC 6.1.1.20
   ATP + L-Phenylalanine + tRNA(Phe) → AMP + L-Phenylalanyl-tRNA(Phe) + Diphosphate  (cytoplasm)
   Genes: pheT [b1713] and pheS [b1714]

15. Prolyl-tRNA synthetase, EC 6.1.1.15
   ATP + L-Proline + tRNA(Pro) → AMP + Diphosphate + L-Prolyl-tRNA(Pro)  (cytoplasm)
   Genes: proS [b0194]

16. Seryl-tRNA synthetase, EC 6.1.1.11
   ATP + L-Serine + tRNA(Ser) → AMP + Diphosphate + L-Seryl-tRNA(Ser)  (cytoplasm)
   Genes: serS [b0893]

17. Seryl-tRNA synthetase (selenocystein), EC 6.1.1.11
   ATP + L-Serine + tRNA(SeCys) → AMP + Diphosphate + L-Seryl-tRNA(Sec)  (cytoplasm)
   Genes: serS [b0893]

18. selenocysteine synthase, EC 2.9.1.1
   Selenophosphate + L-Seryl-tRNA(Sec) → H+ + Phosphate + L-Selenocysteinyl-tRNA(Sec)  (cytoplasm)
   Genes: selA [b3591]

19. Threonyl-tRNA synthetase, EC 6.1.1.3
   ATP + L-Threonine + tRNA(Thr) → AMP + Diphosphate + L-Threonyl-tRNA(Thr)  (cytoplasm)
   Genes: thrS [b1719]

20. Tryptophanyl-tRNA synthetase, EC 6.1.1.2
   ATP + tRNA(Trp) + L-Tryptophan → AMP + Diphosphate + L-Tryptophanyl-tRNA(Trp)  (cytoplasm)
   Genes: trpS [b3384]

21. tyrosyl-tRNA synthetase, EC 6.1.1.1
   ATP + tRNA(Tyr) + L-Tyrosine → AMP + Diphosphate + L-Tyrosyl-tRNA(Tyr)  (cytoplasm)
   Genes: tyrS [b1637]

22. Valyl-tRNA synthetase, EC 6.1.1.9
   ATP + tRNA(Val) + L-Valine → AMP + Diphosphate + L-Valyl-tRNA(Val)  (cytoplasm)
   Genes: valS [b4258]

Subsystem: tRNA charging